palmitate biosynthesis I (type I fatty acid synthase) in an organism or community that the file does not name
Subsystem of Cecum.out.p_ctg.gfa.seq.fa.len.linear.fa.bin.510 (ParkinsonLab/ChickenGIT_modeling), a genome-scale metabolic model of an organism or community that the file does not name. It holds 40 reactions and 7 genes.

1. Butyryl-[acyl-carrier protein]:malonyl-CoA C-acyltransferase(decarboxylating, oxoacyl- and enoyl-reducing), EC 2.3.1.85, 2.3.1.86
   H+ + NADH + But-2-enoyl-[acyl-carrier protein] → NAD + Butyryl-ACP  (cytosol)
   Genes: sequence_1_1071145_1069628 or sequence_1_130698_130036 or sequence_2_487310_488074 or sequence_2_57270_58643

2. butyryl-[acyl-carrier protein]:malonyl-[acyl-carrier-protein] C-acyltransferase (decarboxylating), EC 2.3.1.179, 2.3.1.41
   H+ + Butyryl-ACP + Malonyl-acyl-carrierprotein- → CO2 + 3-Oxohexanoyl-[acp] + ACP  (cytosol)
   Genes: sequence_1_1071145_1069628 or sequence_1_129686_128451 or sequence_1_130698_130036 or sequence_2_57270_58643

3. (3R)-3-Hydroxyhexanoyl-[acyl-carrier-protein]:NADP+ oxidoreductase, EC 2.3.1.85, 2.3.1.86
   NADP + D-3-Hydroxyhexanoyl-[acp] ⇌ H+ + NADPH + 3-Oxohexanoyl-[acp]  (cytosol)
   Genes: sequence_1_1071145_1069628 or sequence_1_130698_130036 or sequence_2_57270_58643

4. acetyl-CoA:[acyl-carrier-protein] S-acetyltransferase, EC 2.3.1.85, 2.3.1.86
   Acetyl-CoA + ACP ⇌ CoA + Acetyl-ACP  (cytosol)
   Genes: sequence_1_1071145_1069628 or sequence_1_130698_130036 or sequence_2_57270_58643

5. Acyl-[acyl-carrier-protein]:malonyl-[acyl-carrier-protein] C-acyltransferase (decarboxylating), EC 2.3.1.179, 2.3.1.41
   H+ + Malonyl-acyl-carrierprotein- + Acetyl-ACP → CO2 + Acetoacetyl-ACP + ACP  (cytosol)
   Genes: sequence_1_1071145_1069628 or sequence_1_129686_128451 or sequence_1_130698_130036 or sequence_2_57270_58643

6. (3R)-3-Hydroxybutanoyl-[acyl-carrier protein]:NADP+ oxidoreductase, EC 2.3.1.85, 2.3.1.86
   NADP + (R)-3-Hydroxybutanoyl-[acyl-carrier protein] ⇌ H+ + NADPH + Acetoacetyl-ACP  (cytosol)
   Genes: sequence_1_1071145_1069628 or sequence_1_130698_130036 or sequence_2_57270_58643

7. Malonyl-CoA:[acyl-carrier-protein] S-malonyltransferase, EC 2.3.1.39
   Malonyl-CoA + ACP → CoA + Malonyl-acyl-carrierprotein-  (cytosol)
   Genes: sequence_1_1071145_1069628 or sequence_1_130698_130036 or sequence_1_131867_130959 or sequence_2_57270_58643

8. Octanoyl-[acyl-carrier protein]:malonyl-[acyl-carrier-protein] C-acyltransferase (decarboxylating), EC 2.3.1.179, 2.3.1.41
   H+ + Octanoyl-ACP + Malonyl-acyl-carrierprotein- → CO2 + 3-oxodecanoyl-acp + ACP  (cytosol)
   Genes: sequence_1_1071145_1069628 or sequence_1_129686_128451 or sequence_1_130698_130036 or sequence_2_57270_58643

9. (3R)-3-Hydroxydecanoyl-[acyl-carrier-protein]:NADP+ oxidoreductase, EC 2.3.1.85, 2.3.1.86
   H+ + NADPH + 3-oxodecanoyl-acp → NADP + (R)-3-Hydroxydecanoyl-[acyl-carrier protein]  (cytosol)
   Genes: sequence_1_1071145_1069628 or sequence_1_130698_130036 or sequence_2_57270_58643

10. (3R)-3-Hydroxybutanoyl-[acyl-carrier-protein] hydro-lyase, EC 2.3.1.85, 2.3.1.86
   (R)-3-Hydroxydecanoyl-[acyl-carrier protein] ⇌ H2O + (2E)-Decenoyl-[acp]  (cytosol)
   Genes: sequence_1_1071145_1069628 or sequence_1_130698_130036 or sequence_2_57270_58643

11. Decanoyl-[acyl-carrier protein]:malonyl-CoA C-acyltransferase(decarboxylating, oxoacyl- and enoyl-reducing), EC 2.3.1.85, 2.3.1.86
   H+ + NADH + (2E)-Decenoyl-[acp] → NAD + Decanoyl-ACP  (cytosol)
   Genes: sequence_1_1071145_1069628 or sequence_1_130698_130036 or sequence_2_487310_488074 or sequence_2_57270_58643

12. Decanoyl-[acyl-carrier protein]:malonyl-[acyl-carrier-protein] C-acyltransferase (decarboxylating), EC 2.3.1.179, 2.3.1.41
   H+ + Decanoyl-ACP + Malonyl-acyl-carrierprotein- → CO2 + 3-oxododecanoyl-acp + ACP  (cytosol)
   Genes: sequence_1_1071145_1069628 or sequence_1_129686_128451 or sequence_1_130698_130036 or sequence_2_57270_58643

13. (3R)-3-Hydroxydodecanoyl-[acyl-carrier-protein]:NADP+ oxidoreductase, EC 2.3.1.85, 2.3.1.86
   NADP + D-3-Hydroxydodecanoyl-[acp] ⇌ H+ + NADPH + 3-oxododecanoyl-acp  (cytosol)
   Genes: sequence_1_1071145_1069628 or sequence_1_130698_130036 or sequence_2_57270_58643

14. fatty-acyl-ACP hydrolase, EC 3.1.2.14
   H2O + Decanoyl-ACP → H+ + ACP + Decanoate  (cytosol)

15. Decanoyl-[acyl-carrier protein]:malonyl-CoA C-acyltransferase(decarboxylating, oxoacyl- and enoyl-reducing and thioester-hydrolysing), EC 2.3.1.86, 2.3.1.85
   H+ + NADPH + (2E)-Decenoyl-[acp] → NADP + Decanoyl-ACP  (cytosol)
   Genes: sequence_1_130698_130036 or sequence_2_487313_488059

16. Tetradecanoyl-[acyl-carrier protein]:malonyl-[acyl-carrier-protein] C-acyltransferase (decarboxylating), EC 2.3.1.179, 2.3.1.41
   H+ + Myristoyl-ACP + Malonyl-acyl-carrierprotein- → CO2 + 3-oxohexadecanoyl-acp + ACP  (cytosol)
   Genes: sequence_1_1071145_1069628 or sequence_1_129686_128451 or sequence_1_130698_130036 or sequence_2_57270_58643

17. (3R)-3-Hydroxypalmitoyl-[acyl-carrier-protein]:NADP+ oxidoreductase, EC 2.3.1.85, 2.3.1.86
   NADP + R-3-hydroxypalmitoyl-acyl-carrierprotein- ⇌ H+ + NADPH + 3-oxohexadecanoyl-acp  (cytosol)
   Genes: sequence_1_1071145_1069628 or sequence_1_130698_130036 or sequence_2_57270_58643

18. dodecanoyl-[acyl-carrier-protein]:malonyl-[acyl-carrier-protein] C-acyltransferase (decarboxylating), EC 2.3.1.179, 2.3.1.41
   H+ + Dodecanoyl-ACP + Malonyl-acyl-carrierprotein- → CO2 + 3-oxotetradecanoyl-acp + ACP  (cytosol)
   Genes: sequence_1_1071145_1069628 or sequence_1_129686_128451 or sequence_1_130698_130036 or sequence_2_57270_58643

19. (3R)-3-Hydroxytetradecanoyl-[acyl-carrier-protein]:NADP+ oxidoreductase, EC 2.3.1.85, 2.3.1.86
   NADP + HMA ⇌ H+ + NADPH + 3-oxotetradecanoyl-acp  (cytosol)
   Genes: sequence_1_1071145_1069628 or sequence_1_130698_130036 or sequence_2_57270_58643

20. hexanoyl-[acyl-carrier protein]:malonyl-[acyl-carrier-protein] C-acyltransferase (decarboxylating), EC 2.3.1.179, 2.3.1.41
   H+ + Hexanoyl-ACP + Malonyl-acyl-carrierprotein- → CO2 + 3-oxooctanoyl-acp + ACP  (cytosol)
   Genes: sequence_1_1071145_1069628 or sequence_1_129686_128451 or sequence_1_130698_130036 or sequence_2_57270_58643

21. (3R)-3-Hydroxyoctanoyl-[acyl-carrier-protein]:NADP+ oxidoreductase, EC 2.3.1.85, 2.3.1.86
   NADP + (R)-3-Hydroxyoctanoyl-[acyl-carrier protein] ⇌ H+ + NADPH + 3-oxooctanoyl-acp  (cytosol)
   Genes: sequence_1_1071145_1069628 or sequence_1_130698_130036 or sequence_2_57270_58643

22. Dodecanoyl-[acyl-carrier protein]:malonyl-CoA C-acyltransferase(decarboxylating, oxoacyl- and enoyl-reducing), EC 2.3.1.85, 2.3.1.86
   H+ + NADH + (2E)-Dodecenoyl-[acp] → NAD + Dodecanoyl-ACP  (cytosol)
   Genes: sequence_1_1071145_1069628 or sequence_1_130698_130036 or sequence_2_487310_488074 or sequence_2_57270_58643

23. Dodecanoyl-[acyl-carrier-protein] hydrolase, EC 3.1.2.21
   H2O + Dodecanoyl-ACP → H+ + ACP + ddca  (cytosol)

24. (3R)-3-Hydroxybutanoyl-[acyl-carrier-protein] hydro-lyase, EC 2.3.1.85, 2.3.1.86
   D-3-Hydroxyhexanoyl-[acp] ⇌ H2O + (2E)-Hexenoyl-[acp]  (cytosol)
   Genes: sequence_1_1071145_1069628 or sequence_1_130698_130036 or sequence_2_57270_58643

25. Hexanoyl-[acyl-carrier protein]:malonyl-CoA C-acyltransferase(decarboxylating, oxoacyl- and enoyl-reducing), EC 2.3.1.85, 2.3.1.86
   H+ + NADH + (2E)-Hexenoyl-[acp] → NAD + Hexanoyl-ACP  (cytosol)
   Genes: sequence_1_1071145_1069628 or sequence_1_130698_130036 or sequence_2_487310_488074 or sequence_2_57270_58643

26. Hexanoyl-[acyl-carrier protein]:oxoacyl- and enoyl-reducing and thioester-hydrolysing), EC 2.3.1.86, 2.3.1.85
   H+ + NADPH + (2E)-Hexenoyl-[acp] → NADP + Hexanoyl-ACP  (cytosol)
   Genes: sequence_1_130698_130036 or sequence_2_487313_488059

27. (3R)-3-Hydroxypalmitoyl-[acyl-carrier-protein] hydro-lyase, EC 2.3.1.85, 2.3.1.86
   R-3-hydroxypalmitoyl-acyl-carrierprotein- ⇌ H2O + (2E)-Hexadecenoyl-[acp]  (cytosol)
   Genes: sequence_1_1071145_1069628 or sequence_1_130698_130036 or sequence_2_57270_58643

28. Hexadecanoyl-[acyl-carrier protein]:malonyl-CoA C-acyltransferase(decarboxylating, oxoacyl- and enoyl-reducing), EC 2.3.1.85, 2.3.1.86
   H+ + NADH + (2E)-Hexadecenoyl-[acp] → NAD + hexadecanoyl-acp  (cytosol)
   Genes: sequence_1_1071145_1069628 or sequence_1_130698_130036 or sequence_2_487310_488074 or sequence_2_57270_58643

29. Hexadecanoyl-[acyl-carrier protein:malonyl-CoA C-acyltransferase(decarboxylating, oxoacyl- and enoyl-reducing and thioester-hydrolysing), EC 2.3.1.86, 2.3.1.85
   H+ + NADPH + (2E)-Hexadecenoyl-[acp] → NADP + hexadecanoyl-acp  (cytosol)
   Genes: sequence_1_130698_130036 or sequence_2_487313_488059

30. (3R)-3-Hydroxybutanoyl-[acyl-carrier-protein] hydro-lyase, EC 2.3.1.85, 2.3.1.86
   (R)-3-Hydroxyoctanoyl-[acyl-carrier protein] → H2O + (2E)-Octenoyl-[acp]  (cytosol)
   Genes: sequence_1_1071145_1069628 or sequence_1_130698_130036 or sequence_2_57270_58643

31. Octanoyl-[acyl-carrier protein]:malonyl-CoA C-acyltransferase(decarboxylating, oxoacyl- and enoyl-reducing), EC 2.3.1.85, 2.3.1.86
   H+ + NADH + (2E)-Octenoyl-[acp] → NAD + Octanoyl-ACP  (cytosol)
   Genes: sequence_1_1071145_1069628 or sequence_1_130698_130036 or sequence_2_487310_488074 or sequence_2_57270_58643

32. fatty-acyl-ACP hydrolase, EC 3.1.2.14
   H2O + Octanoyl-ACP → H+ + ACP + octanoate  (cytosol)

33. Octanoyl-[acyl-carrier protein]:malonyl-CoA C-acyltransferase(decarboxylating, oxoacyl- and enoyl-reducing and thioester-hydrolysing), EC 2.3.1.86, 2.3.1.85
   H+ + NADPH + (2E)-Octenoyl-[acp] → NADP + Octanoyl-ACP  (cytosol)
   Genes: sequence_1_130698_130036 or sequence_2_487313_488059

34. (3R)-3-Hydroxypalmitoyl-[acyl-carrier-protein] hydro-lyase, EC 2.3.1.85, 2.3.1.86
   HMA ⇌ H2O + (2E)-Tetradecenoyl-[acp]  (cytosol)
   Genes: sequence_1_1071145_1069628 or sequence_1_130698_130036 or sequence_2_57270_58643

35. Tetradecanoyl-[acyl-carrier protein]:malonyl-CoA C-acyltransferase(decarboxylating, oxoacyl- and enoyl-reducing), EC 2.3.1.85, 2.3.1.86
   H+ + NADH + (2E)-Tetradecenoyl-[acp] → NAD + Myristoyl-ACP  (cytosol)
   Genes: sequence_1_1071145_1069628 or sequence_1_130698_130036 or sequence_2_487310_488074 or sequence_2_57270_58643

36. fatty-acyl-ACP hydrolase, EC 3.1.2.14
   H2O + Myristoyl-ACP → H+ + ACP + Myristic acid  (cytosol)

37. Tetradecanoyl-[acyl-carrier protein]:malonyl-CoA C-acyltransferase(decarboxylating, oxoacyl- and enoyl-reducing and thioester-hydrolysing), EC 2.3.1.86, 2.3.1.85
   H+ + NADPH + (2E)-Tetradecenoyl-[acp] → NADP + Myristoyl-ACP  (cytosol)
   Genes: sequence_1_130698_130036 or sequence_2_487313_488059

38. Dodecanoyl-[acyl-carrier protein]: malonyl-CoA C-acyltransferase(decarboxylating, oxoacyl- and enoyl-reducing and thioester-hydrolysing), EC 2.3.1.86, 2.3.1.85
   H+ + NADPH + (2E)-Dodecenoyl-[acp] → NADP + Dodecanoyl-ACP  (cytosol)
   Genes: sequence_1_130698_130036 or sequence_2_487313_488059

39. fatty-acyl-ACP hydrolase, EC 3.1.2.14
   H2O + Octadecanoyl-ACP → H+ + ACP + ocdca  (cytosol)

40. RXN-9548, EC 3.1.2.14
   H2O + Stearoyl-[acyl-carrier protein] → H+ + ACP + ocdca  (cytosol)

Genes: sequence_1_1071145_1069628, sequence_1_130698_130036, sequence_2_487310_488074, sequence_2_57270_58643, sequence_1_129686_128451, sequence_2_487313_488059, sequence_1_131867_130959